GintestinalisAssemblageBGS (maureencarey/paradigm): Glutathione metabolism
Organism: an organism or community that the file does not name
3 reactions.
The model file names no subsystems; reactions are grouped by the subsystem or pathway that their identifiers have in BiGG, VMH, KEGG or MetaCyc, so a group may be only a fragment of its pathway.

reaction | equation | compartment | EC | gene rule | PMID
GTHPi: Glutathione peridoxase | 2 Reduced glutathione + Hydrogen peroxide => Oxidized glutathione + 2 H2O | cytosol | 1.11.1.9 | - | -
GTHPe: Glutathione peroxidase | 2 Reduced glutathione + Hydrogen peroxide => Oxidized glutathione + 2 H2O | extracellular space | 1.11.1.9 | - | -
GTHRDH_syn: Glutathione hydralase (periplasmic) | Reduced glutathione + H2O => Cys Gly + L-Glutamate | cytosol | 3.4.19.13 | - | -